Sulfur metabolism in Bacillus cereus BAG6O 1
Subsystem of AGORA2 Bacillus cereus BAG6O 1, a genome-scale metabolic model of Bacillus cereus BAG6O 1, version 2.01. It holds 12 reactions and 28 genes.

1. S-Alkyl-L-cysteine S-oxide alkyl-sulfenate-lyase
   S-Alkyl-L-cysteine S-oxide <=> 2-aminoacrylic acid + Alkyl sulfenate  (cytosol)
   Genes: WP_000122270.1 or IEK_RS06325 or IEK_RS03145 or WP_001175860.1 or WP_001201927.1

2. Adenosine phosphosulfate reductase (Menaquinol), EC 1.8.4.8
   Menaquinol 8 + Phosphoadenosine phosphosulfate => 2 H+ + Menaquinone 8 + adenosine 3,5-bismonophosphate(4-) + Sulfite  (cytosol)
   Genes: 1053192.3.4061_12.peg

3. Sulfite reductase (ferredoxin), EC 1.8.7.1
   3 Oxidized ferredoxin + 3 H2O + Hydrogen sulfide <=> 3 Reduced ferredoxin + 2 H+ + Sulfite  (cytosol)
   Genes: IEK_RS19880

4. sulfite reductase (NADPH2), EC 1.8.1.2
   5 H+ + 3 NADPH + Sulfite => 3 H2O + Hydrogen sulfide + 3 NADP+  (cytosol)
   Genes: 1053192.3.773_15.peg

5. Thiosulfate thiol sulfurtransferase
   2 Reduced glutathione + thiosulfate(2-) <=> Oxidized glutathione + Hydrogen sulfide + Sulfite  (cytosol)
   Genes: WP_001020759.1 or IEK_RS05635 or IEK_RS05460 or WP_000439899.1 or WP_000973768.1

6. thiol-containing-reductant:hydroperoxide oxidoreductase
   2 Aryl thiol + Hydroperoxide <=> H2O + alcohol + Oxidized thiol-containing reductant (R-S-S-R)  (cytosol)
   Genes: WP_000633719.1 or WP_000924420.1

7. 2-mercaptoethanesulfonate,acetoacetate:NADP+ oxidoreductase
   Acetoacetate + Coenzyme M + NADP+ <=> CO2 + NADPH + 2-(2-Oxopropylthio)ethanesulfonate  (cytosol)
   Genes: WP_001288066.1

8. S-Methyl-3-phospho-1-thio-D-glycerate phosphohydrolase
   H2O + S-Methyl-3-phospho-1-thio-D-glycerate <=> H+ + S-Methyl-1-thio-D-glycerate + phosphate  (cytosol)
   Genes: WP_001024225.1 or WP_000288768.1 or IEK_RS16445 or WP_000101563.1

9. Sulfoacetaldehyde acetyltransferase, EC 2.3.3.15
   phosphate + Sulfoacetaldehyde => Acetyl phosphate + H+ + Sulfite  (cytosol)
   Genes: IEK_RS15915

10. FMN-dependent monooxygenase taurine
   Reduced FMN + O2 + Taurine => Aminoacetaldehyde + FMN + H2O + H+ + Sulfite  (cytosol)
   Genes: WP_000404867.1 or IEK_RS12960

11. AMP,sulfite:thioredoxin-disulfide oxidoreductase(adenosine-5-phosphosulfate-forming), EC 1.8.4.10
   H2O + Phosphoadenosine phosphosulfate + Reduced thioredoxin => AMP + 2 H+ + phosphate + Sulfite + Oxidized thioredoxin  (cytosol)
   Genes: IEK_RS19895 and IEK_RS19895

12. Thioredoxin reductase (EC 1.8.1.9)
   H+ + NADPH + Oxidized thioredoxin <=> NADP+ + Reduced thioredoxin  (cytosol)
   Genes: IEK_RS24830 or IEK_RS02085 or IEK_RS19540 or IEK_RS03045